Ubiquinone and other terpenoid-quinone biosynthesis in Amycolatopsis mediterranei S699
Subsystem of Path2Models BMID000000140876, a genome-scale metabolic model of Amycolatopsis mediterranei S699. It holds 17 reactions and 15 genes.
The model assigns no subsystems; reactions are grouped by the KEGG pathway of their KEGG reaction, so a group may be only a fragment of its pathway. Arrows are two-way because the pipeline did not curate directions.

1. 4-(2-carboxyphenyl)-4-oxobutanoyl-CoA dehydratase (cyclizing), EC 4.1.3.36
   H2O + 1,4-dihydroxy-2-naphthoyl-CoA(4-) ⇌ H(+) + 4-(2'-carboxyphenyl)-4-oxobutyryl-CoA  (intracellular)
   Genes: RAM_RS02590 [RAM_02610]

2. O-Succinylbenzoate:CoA ligase (AMP-forming), EC 6.2.1.26
   diphosphate(3-) + AMP + 4-(2'-carboxyphenyl)-4-oxobutyryl-CoA ⇌ CoA + 2-succinatobenzoate + ATP  (intracellular)
   Genes: menE [RAM_02605]

3. (1R,6R)-6-hydroxy-2-succinylcyclohexa-2,4-diene-1-carboxylate hydrolyase (2-succinylbenzoate-forming), EC 4.2.1.113
   2-succinatobenzoate + H2O ⇌ (1R,6R)-2-(3-carboxylatopropanoyl)-6-hydroxycyclohexa-2,4-diene-1-carboxylate  (intracellular)
   Genes: menC [RAM_17595] or RAM_RS43050 [RAM_43890]

4. 2-polyprenylphenol,NADPH:oxygen oxidoreductase (6-hydroxylating)
   H2O + NADP(+) + 2-Polyprenyl-6-hydroxyphenol ⇌ H(+) + dioxygen + 2-Polyprenylphenol + NADPH  (intracellular)
   Genes: RAM_RS14300 [RAM_14425]

5. R04987, EC 1.14.13.-
   3-(all-trans-octaprenyl)benzene-1,2-diol + H2O + NADP(+) ⇌ H(+) + 2-octaprenylphenol + dioxygen + NADPH  (intracellular)
   Genes: RAM_RS14300 [RAM_14425]

6. 4-Hydroxyphenylpyruvate:oxygen oxidoreductase (hydroxylating,decarboxylating), EC 1.13.11.27
   CO(2) + homogentisate ⇌ 3-(4-hydroxyphenyl)pyruvate + dioxygen  (intracellular)
   Genes: RAM_RS21905 [RAM_22210] or hppD [RAM_41590]

7. L-tyrosine:2-oxoglutarate aminotransferase, EC 2.6.1.1, 2.6.1.5, 2.6.1.57, 2.6.1.9
   2-oxoglutarate + L-tyrosine zwitterion ⇌ 3-(4-hydroxyphenyl)pyruvate + L-glutamate  (intracellular)
   Genes: hisC [RAM_01375] or RAM_RS11380 [RAM_11470] or cobC [RAM_36180]

8. chorismate hydroxymutase, EC 5.4.4.2, 5.4.99.6
   chorismate(2-) ⇌ isochorismate(2-)  (intracellular)
   Genes: RAM_RS42320 [RAM_43150]

9. 2-succinyl-5-enolpyruvyl-6-hydroxy-3-cyclohexene-1-carboxylate synthase, EC 2.2.1.9
   H(+) + 2-oxoglutarate + isochorismate(2-) ⇌ CO(2) + 2-succinyl-5-enolpyruvyl-6-hydroxy-3-cyclohexene-1-carboxylate  (intracellular)
   Genes: menD [RAM_02615]

10. all-trans-polyprenyl diphosphate:1,4-dihydroxy-2-naphthoate polyprenyltransferase, EC 2.5.1.74
   1,4-dihydroxy-2-naphthoate + all-trans-Octaprenyl diphosphate ⇌ diphosphate(3-) + CO(2) + 2-Demethylmenaquinone  (intracellular)
   Genes: RAM_RS02580 [RAM_02595]

11. S-adenosyl-L-methione:demethylmenaquinone methyltransferase, EC 2.1.1.163
   H(+) + S-adenosyl-L-homocysteine + Menaquinone ⇌ S-adenosyl-L-methionine + 2-Demethylmenaquinone  (intracellular)
   Genes: RAM_RS02635 [RAM_02655]

12. R06859, EC 2.1.1.163
   H(+) + Phylloquinone + S-adenosyl-L-homocysteine ⇌ S-adenosyl-L-methionine + demethylphylloquinone  (intracellular)
   Genes: RAM_RS02635 [RAM_02655]

13. R06858, EC 2.5.1.-
   1,4-dihydroxy-2-naphthoate + Phytyl diphosphate ⇌ diphosphate(3-) + CO(2) + demethylphylloquinone  (intracellular)
   Genes: RAM_RS02580 [RAM_02595]

14. Polyisopentenylpyrolinate:4-hydroxybenzoate nonaprenyltransferase, EC 2.5.1.-, 2.5.1.39
   H(+) + diphosphate(3-) + 4-Hydroxy-3-polyprenylbenzoate ⇌ 4-hydroxybenzoate + all-trans-Polyprenyl diphosphate  (intracellular)
   Genes: RAM_RS15870 [RAM_16020]

15. all-trans-octaprenyl-diphosphate:4-hydroxybenzoate 3-octaprenyltransferase, EC 2.5.1.-, 2.5.1.39
   4-hydroxybenzoate + all-trans-Octaprenyl diphosphate ⇌ diphosphate(3-) + 4-hydroxy-3-octaprenylbenzoate  (intracellular)
   Genes: RAM_RS15870 [RAM_16020]

16. R08774, EC 2.1.1.201
   S-adenosyl-L-homocysteine + 2-Polyprenyl-3-methyl-6-methoxy-1,4-benzoquinone ⇌ S-adenosyl-L-methionine + 2-Polyprenyl-6-methoxy-1,4-benzoquinone  (intracellular)
   Genes: RAM_RS02635 [RAM_02655]

17. methyltransferase, EC 2.1.1.163, 2.1.1.201
   H(+) + S-adenosyl-L-homocysteine + 2-Octaprenyl-3-methyl-6-methoxy-1,4-benzoquinone ⇌ S-adenosyl-L-methionine + 6-methoxy-2-octaprenyl-1,4-benzoquinone  (intracellular)
   Genes: RAM_RS02635 [RAM_02655]